Cardiolipin Biosynthesis CL(a-15:0/23:0/24:0/a-25:0) (SMP0288124)

Organism: Homo sapiens
Category: Metabolite Pathway / Metabolic

Summary:
Cardiolipin (CL) is an important component of the inner mitochondrial membrane where it constitutes about 20% of the total lipid composition. It is essential for the optimal function of numerous enzymes that are involved in mitochondrial energy metabolism (Wikipedia). Cardiolipin biosynthesis occurs mainly in the mitochondria, but there also exists an alternative synthesis route for CDP-diacylglycerol that takes place in the endoplasmic reticulum. This second route may supplement this pathway. All membrane-localized enzymes are coloured dark green in the image. First, dihydroxyacetone phosphate (or glycerone phosphate) from glycolysis is used by the cytosolic enzyme glycerol-3-phosphate dehydrogenase [NAD(+)] to synthesize sn-glycerol 3-phosphate. Second, the mitochondrial outer membrane enzyme glycerol-3-phosphate acyltransferase esterifies an acyl-group to the sn-1 position of sn-glycerol 3-phosphate to form 1-acyl-sn-glycerol 3-phosphate (lysophosphatidic acid or LPA). Third, the enzyme 1-acyl-sn-glycerol-3-phosphate acyltransferase converts LPA into phosphatidic acid (PA or 1,2-diacyl-sn-glycerol 3-phosphate) by esterifying an acyl-group to the sn-2 position of the glycerol backbone. PA is then transferred to the inner mitochondrial membrane to continue cardiolipin synthesis. Fourth, magnesium-dependent phosphatidate cytidylyltransferase catalyzes the conversion of PA into CDP-diacylglycerol. Fifth, CDP-diacylglycerol--glycerol-3-phosphate 3-phosphatidyltransferase synthesizes phosphatidylglycerophosphate (PGP). Sixth, phosphatidylglycerophosphatase and protein-tyrosine phosphatase dephosphorylates PGP to form phosphatidylglycerol (PG). Last, cardiolipin synthase catalyzes the synthesis of cardiolipin by transferring a phosphatidyl group from a second CDP-diacylglycerol to PG. It requires a divalent metal cation cofactor.

References:
PMID 16678169, PMID 21173190, PMID 22409430, PMID 16460752, PMID 24549054, PMID 7772607, PMID 14702039, PMID 17974005